C5-Branched dibasic acid metabolism in Methanococcus maripaludis (strain C5 / ATCC BAA-1333)
Subsystem of Path2Models BMID000000140732, a genome-scale metabolic model of Methanococcus maripaludis (strain C5 / ATCC BAA-1333). It holds 7 reactions and 14 genes.
The model assigns no subsystems; reactions are grouped by the KEGG pathway of their KEGG reaction, so a group may be only a fragment of its pathway. Arrows are two-way because the pipeline did not curate directions.

- H2O + citraconate(2-) <-> D-erythro-3-methylmalate(2-) in the intracellular. R03898 (EC 4.2.1.35), encoded by MMARC5_RS02215 or MMARC5_RS07820.
- NADH(2-) + CO(2) + 2-oxobutanoate <-> D-erythro-3-methylmalate(2-) + NAD(+) in the intracellular. (2R,3S)-3-methylmalate:NAD+ oxidoreductase (EC 1.1.1.85, 1.1.1.n5), encoded by MMARC5_RS05395.
- H2O + citraconate(2-) <-> D-citramalate(2-) in the intracellular. (R)-2-Methylmalate hydro-lyase (EC 4.2.1.35), encoded by MMARC5_RS02215 or MMARC5_RS07820 or MetaCyc_GJ2R_447_MONOMER.
- H(+) + 2 pyruvate <-> CO(2) + 2-acetyllactate in the intracellular. pyruvate:pyruvate acetaldehydetransferase (decarboxylating) (EC 2.2.1.6, 4.1.3.18), encoded by ilvN or MMARC5_RS04835 or MMARC5_RS07785 or MetaCyc_GJ2R_967_MONOMER or MetaCyc_GJ2R_968_MONOMER.
- H(+) + 2-acetyllactate <-> CO(2) + (R)-acetoin in the intracellular. 2-Acetolactate carboxy-lyase (EC 4.1.1.5), encoded by budA or MetaCyc_GJ2R_1006_MONOMER.
- CoA + itaconate(2-) + ATP <-> itaconyl-CoA(5-) + ADP + phosphate in the intracellular. Itaconate:CoA ligase (ADP-forming) (EC 6.2.1.5), encoded by sucC or sucD.
- H2O + citraconate(2-) <-> β-methyl-D-malate in the intracellular. R03897, encoded by MetaCyc_GJ2R_102_MONOMER.